# Metabolic pathways - Paenibacillus sp. Cedars
KEGG pathway pacu01100
Organism: Paenibacillus sp. Cedars (Prokaryotes > Bacteria > Bacilli > Paenibacillus)
Derived from the reference map by orthology, which does not show that the pathway is active here.
Only part of this genome's gene assignments is listed here.
Class: Pathway map

[Reactions]
- Catechol <=> 2-Hydroxymuconate semialdehyde. Catechol + Oxygen <=> 2-Hydroxymuconate semialdehyde (R00816, EC 1.13.11.2). Catalysed by catechol 2,3-dioxygenase: B9D94_05540.
- 4-Methylcatechol <=> 2-Hydroxy-5-methyl-cis,cis-muconic semialdehyde. 4-Methylcatechol + Oxygen <=> 2-Hydroxy-5-methyl-cis,cis-muconic semialdehyde (R05295, EC 1.13.11.2). Catalysed by catechol 2,3-dioxygenase: B9D94_05540.
- 5'-Phosphoribosylglycinamide <=> 5'-Phosphoribosyl-N-formylglycinamide. 10-Formyltetrahydrofolate + 5'-Phosphoribosylglycinamide <=> Tetrahydrofolate + 5'-Phosphoribosyl-N-formylglycinamide (R04325, EC 2.1.2.2). Catalysed by phosphoribosylglycinamide formyltransferase 1: B9D94_24235.
- L-Histidinol phosphate <=> L-Histidinol. L-Histidinol phosphate + H2O <=> L-Histidinol + Orthophosphate (R03013, EC 3.1.3.15). Catalysed by histidinol-phosphatase (PHP family): B9D94_27795.
- L-Glutamate <=> L-Glutamyl-tRNA(Glu). tRNA(Glu) + L-Glutamate + ATP <=> L-Glutamyl-tRNA(Glu) + Diphosphate + AMP (R05578, EC 6.1.1.24). Catalysed by nondiscriminating glutamyl-tRNA synthetase: B9D94_02220.
- Uridine <=> alpha-D-Ribose 1-phosphate. Uridine + Orthophosphate <=> Uracil + alpha-D-Ribose 1-phosphate (R01876, EC 2.4.2.2). Catalysed by pyrimidine-nucleoside phosphorylase: deoA (B9D94_02985).
- meso-2,6-Diaminoheptanedioate <=> L-Lysine. meso-2,6-Diaminoheptanedioate <=> L-Lysine + CO2 (R00451, EC 4.1.1.20). Catalysed by diaminopimelate decarboxylase: B9D94_18275.
- L-Homoserine <=> O-Phospho-L-homoserine. ATP + L-Homoserine <=> ADP + O-Phospho-L-homoserine (R01771, EC 2.7.1.39). Catalysed by homoserine kinase: B9D94_21805.
- Nicotinate D-ribonucleotide <=> Deamino-NAD+. ATP + Nicotinate D-ribonucleotide <=> Diphosphate + Deamino-NAD+ (R03005, EC 2.7.7.18). Catalysed by nicotinate-nucleotide adenylyltransferase: nadD (B9D94_20980).
- 2-Phospho-4-(cytidine 5'-diphospho)-2-C-methyl-D-erythritol <=> 2-C-Methyl-D-erythritol 2,4-cyclodiphosphate. 2-Phospho-4-(cytidine 5'-diphospho)-2-C-methyl-D-erythritol <=> 2-C-Methyl-D-erythritol 2,4-cyclodiphosphate + CMP (R05637, EC 4.6.1.12). Catalysed by 2-C-methyl-D-erythritol 2,4-cyclodiphosphate synthase: B9D94_02215.
- Acetyl phosphate <=> Acetyl-CoA. Acetyl-CoA + Orthophosphate <=> CoA + Acetyl phosphate (R00230, EC 2.3.1.8). Catalysed by putative phosphotransacetylase: B9D94_10245.
- dTMP <=> dTDP. ATP + dTMP <=> ADP + dTDP (R02094, EC 2.7.4.9). Catalysed by dTMP kinase: B9D94_28530.
- L-Aspartate 4-semialdehyde <=> L-2,4-Diaminobutanoate. L-Glutamate + L-Aspartate 4-semialdehyde <=> 2-Oxoglutarate + L-2,4-Diaminobutanoate (R06977, EC 2.6.1.76). Catalysed by diaminobutyrate-2-oxoglutarate transaminase: B9D94_02860.
- Hexadecanoic acid <=> Palmitoyl-CoA. ATP + Hexadecanoic acid + CoA <=> AMP + Palmitoyl-CoA + Diphosphate (R01280, EC 6.2.1.3). Catalysed by long-chain-fatty-acid---CoA ligase: B9D94_27250.
- Propanoyl-CoA <=> Propanoyl phosphate. Propanoyl-CoA + Orthophosphate <=> Propanoyl phosphate + CoA (R00921, EC 2.3.1.8). Catalysed by putative phosphotransacetylase: B9D94_10245.
- 2-Hydroxy-6-oxoocta-2,4,7-trienoate <=> 3-Vinylcatechol. 3-Vinylcatechol + Oxygen <=> 2-Hydroxy-6-oxoocta-2,4,7-trienoate (R05404, EC 1.13.11.2). Catalysed by catechol 2,3-dioxygenase: B9D94_05540.
- Tetrahydrofolate <=> 5,10-Methenyltetrahydrofolate. 5'-Phosphoribosylglycinamide + 5,10-Methenyltetrahydrofolate + H2O <=> 5'-Phosphoribosyl-N-formylglycinamide + Tetrahydrofolate (R04326, EC 2.1.2.2). Catalysed by phosphoribosylglycinamide formyltransferase 1: B9D94_24235.
- alpha-D-Glucose 6-phosphate <=> alpha-D-Glucose. Protein N(pi)-phospho-L-histidine + D-Glucose <=> Protein histidine + alpha-D-Glucose 6-phosphate (R02738, EC 2.7.1.199). Catalysed by sugar PTS system EIIA component: B9D94_10550.
- Cytidine <=> Cytosine. Cytidine + Orthophosphate <=> Cytosine + alpha-D-Ribose 1-phosphate (R02296, EC 2.4.2.2). Catalysed by pyrimidine-nucleoside phosphorylase: deoA.
- dUDP <=> dUMP. ATP + dUMP <=> ADP + dUDP (R02098, EC 2.7.4.9). Catalysed by dTMP kinase: B9D94_28530.
- myo-Inositol <=> 2,4,6/3,5-Pentahydroxycyclohexanone. myo-Inositol + NAD+ <=> 2,4,6/3,5-Pentahydroxycyclohexanone + NADH + H+ (R01183, EC 1.1.1.18). Catalysed by myo-inositol 2-dehydrogenase / D-chiro-inositol 1-dehydrogenase: B9D94_09305.
- Adenosyl cobyrinate hexaamide <=> Adenosyl cobinamide. Adenosyl cobyrinate hexaamide + (R)-1-Aminopropan-2-ol <=> Adenosyl cobinamide + H2O (R05226, EC 3.5.1.90). Catalysed by adenosylcobinamide hydrolase: B9D94_05435.
- 2,3-Dihydroxytoluene <=> 2-Hydroxy-6-keto-2,4-heptadienoate. 2,3-Dihydroxytoluene + Oxygen <=> 2-Hydroxy-6-keto-2,4-heptadienoate (R04089, EC 1.13.11.2). Catalysed by catechol 2,3-dioxygenase: B9D94_05540.
- Thymine <=> Thymidine. Thymidine + Orthophosphate <=> Thymine + 2-Deoxy-D-ribose 1-phosphate (R01570, EC 2.4.2.2). Catalysed by pyrimidine-nucleoside phosphorylase: deoA.
- N-Acylsphingosine <=> Glucosylceramide. Glucosylceramide + H2O <=> D-Glucose + N-Acylsphingosine (R01498, EC 3.2.1.45). Catalysed by glucosylceramidase: B9D94_27420.
- L-Asparagine <=> L-Aspartate. ATP + L-Aspartate + L-Glutamine + H2O <=> AMP + Diphosphate + L-Asparagine + L-Glutamate (R00578, EC 6.3.5.4). Catalysed by asparagine synthase (glutamine-hydrolysing): B9D94_22105.
- Nicotinamide D-ribonucleotide <=> NAD+. ATP + Nicotinamide D-ribonucleotide <=> Diphosphate + NAD+ (R00137, EC 2.7.7.18). Catalysed by nicotinate-nucleotide adenylyltransferase: nadD.
- Deoxyuridine <=> Uracil. Deoxyuridine + Orthophosphate <=> Uracil + 2-Deoxy-D-ribose 1-phosphate (R02484, EC 2.4.2.2). Catalysed by pyrimidine-nucleoside phosphorylase: deoA.
- Glutaminyl-tRNA <=> L-Glutamyl-tRNA(Gln). Glutaminyl-tRNA + L-Glutamate + Orthophosphate + ADP <=> L-Glutamyl-tRNA(Gln) + L-Glutamine + ATP + H2O (R03905, EC 6.3.5.7). Catalysed by aspartyl-tRNA(Asn)/glutamyl-tRNA(Gln) amidotransferase subunit C: B9D94_03620.
- L-Glutamyl-tRNA(Gln) <=> L-Glutamate. ATP + L-Glutamate + tRNA(Gln) <=> AMP + Diphosphate + L-Glutamyl-tRNA(Gln) (R03651, EC 6.1.1.24). Catalysed by nondiscriminating glutamyl-tRNA synthetase: B9D94_02220.
- 4-Chlorocatechol <=> 5-Chloro-2-hydroxymuconic semialdehyde. 4-Chlorocatechol + Oxygen <=> 5-Chloro-2-hydroxymuconic semialdehyde (R05406, EC 1.13.11.2). Catalysed by catechol 2,3-dioxygenase: B9D94_05540.
- 1D-chiro-Inositol <=> 1-Keto-D-chiro-inositol. 1D-chiro-Inositol + NAD+ <=> 1-Keto-D-chiro-inositol + NADH + H+ (R09951, EC 1.1.1.369). Catalysed by myo-inositol 2-dehydrogenase / D-chiro-inositol 1-dehydrogenase: B9D94_09305.

[Modules complete in this genome]
- Lysine biosynthesis, DAP aminotransferase pathway, aspartate => lysine (M00527)
- Histidine biosynthesis, PRPP => histidine (M00026)
- De novo purine biosynthesis, PRPP + glutamine => IMP (M00048)
- beta-Oxidation, acyl-CoA synthesis (M00086)
- C5 isoprenoid biosynthesis, non-mevalonate pathway (M00096)
- Phosphate acetyltransferase-acetate kinase pathway, acetyl-CoA => acetate (M00579)
